ROS detoxification in Staphylococcus aureus PPUKM 775 2009
Subsystem of AGORA2 Staphylococcus aureus PPUKM 775 2009, a genome-scale metabolic model of Staphylococcus aureus PPUKM 775 2009, version 2.01. It holds 3 reactions and 9 genes.

- 2 H+ + 2 superoxide → Hydrogen peroxide + O2 in the cytosol. Superoxide Dismutase (EC 1.15.1.1), encoded by (C769_RS0107470 or C769_RS0100615) or (C769_RS0100615 or C769_RS0107470).
- Hydrogen peroxide + Reduced thioredoxin → 2 H2O + Oxidized thioredoxin in the cytosol. hydrogen peroxide reductase (thioredoxin) (EC 1.11.1.7), encoded by C769_RS0104295 or C769_RS0113495 or C769_RS0109495 or C769_RS0104325 or C769_RS0105130.
- 2 Hydrogen peroxide → 2 H2O + O2 in the cytosol. Hydrogen-Peroxide:Hydrogen-Peroxide Oxidoreductase Ec:1.11.1.6, encoded by C769_RS0106145 or C769_RS0106150.